One subsystem of AGORA2 Staphylococcus aureus subsp aureus 21318, a genome-scale metabolic model of Staphylococcus aureus subsp aureus 21318, version 2.01: 5 reactions and 4 genes.

reaction | equation | compartment | EC | gene rule | PMID
Dimethylallyltranstransferase | Dimethylallyl diphosphate + Isopentenyl diphosphate => Geranyl diphosphate + Diphosphate | cytosol | 2.5.1.1 | SA21318_0542 and unknown genes | -
Geranyltranstransferase | Geranyl diphosphate + Isopentenyl diphosphate => Farnesyl diphosphate + Diphosphate | cytosol | 2.5.1.10 | unknown gene and SA21318_0542 and unknown genes | -
farnesyl-diphosphate:farnesyl-diphosphate farnesyltransferase (4,4-diapophytoene forming) | 2 Farnesyl diphosphate => Dehydrosqualene + 2 Diphosphate | cytosol | - | SA21318_0625 | -
Farnesyltranstransferase | Farnesyl diphosphate + Isopentenyl diphosphate => 2-trans,6-trans,10-trans-geranylgeranyl diphosphate(3-) + Diphosphate | cytosol | 2.5.1.29 | SA21318_2614 or SA21318_2616 | -
(R)-Mevalonate:NADP+ Oxidoreductase (Coa Acylating) | CoA + (R)-mevalonate + 2 NADP+ <=> 2 H+ + Hydroxymethylglutaryl-CoA + 2 NADPH | cytosol | 1.1.1.34 | - | -

Genes: SA21318_0542, SA21318_0625, SA21318_2614, SA21318_2616

Subsystem: Cholesterol metabolism